One subsystem of EMBL GEMs Aeromonas hydrophila subsp hydrophila ATCC 7966, a genome-scale metabolic model of Aeromonas hydrophila subsp hydrophila ATCC 7966: 6 reactions and 8 genes.
The model file names no subsystems; reactions are grouped by the subsystem or pathway that their identifiers have in BiGG, VMH, KEGG or MetaCyc, so a group may be only a fragment of its pathway.

1. Methylglyoxal synthase, EC 4.2.3.3
   Dihydroxyacetone phosphate → Methylglyoxal + Phosphate  (cytosol)
   Genes: YP_858274.1 (can also be spontaneous)

2. Aldose reductase (methylglyoxal), EC 1.1.1.-
   H+ + Methylglyoxal + NADPH → Acetol + NADP+  (cytosol)
   Genes: YP_856180.1 or YP_858531.1

3. D-Lactaldehyde:NAD+ 1-oxidoreductase, EC 1.1.1.79
   H+ + Methylglyoxal + NADH → D-Lactaldehyde + NAD+  (cytosol)
   Genes: YP_858439.1

4. L-Lactaldehyde:NADP+ 1-oxidoreductase, EC 1.2.1.49
   H+ + Methylglyoxal + NADPH → L-Lactaldehyde + NADP+  (cytosol)

5. Lactoylglutathione lyase, EC 4.4.1.5
   Reduced glutathione + Methylglyoxal → (R)-S-Lactoylglutathione  (cytosol)
   Genes: YP_857073.1 or YP_857150.1

6. Hydroxyacylglutathione hydrolase, EC 3.1.2.6
   H2O + (R)-S-Lactoylglutathione → Reduced glutathione + H+ + D-Lactate  (cytosol)
   Genes: YP_856103.1 or YP_856746.1

Genes: YP_856180.1, YP_858531.1, YP_856103.1, YP_856746.1, YP_858439.1, YP_857073.1, YP_857150.1, YP_858274.1

Subsystem: Methylglyoxal Metabolism